2014005.0 (lanl/friendlyNets): Folate biosynthesis
Organism: Bacillus sp. FJAT-44742
13 reactions and 12 genes.
The model file names no subsystems; reactions are grouped by the subsystem or pathway that their identifiers have in BiGG, VMH, KEGG or MetaCyc, so a group may be only a fragment of its pathway.

reaction | equation | compartment | EC | gene rule | PMID
2-amino-4-hydroxy-6-(D-erythro-1,2,3-trihydroxypropyl)-7,8-dihydropteridine glycolaldehyde-lyase | Dihydroneopterin <=> Glycolaldehyde + 6-hydroxymethyl dihydropterin | cytosol | 4.1.2.25 | WP_100400564.1 | -
ATP:2-amino-4-hydroxy-6-hydroxymethyl-7,8-dihydropteridine 6'-pyrophosphotransferase | ATP + 6-hydroxymethyl dihydropterin => AMP + H+ + 2-Amino-4-hydroxy-6-hydroxymethyl-7-8-dihydropteridinediphosphate | cytosol | 2.7.6.3 | WP_100400565.1 | -
2-amino-4-hydroxy-6-hydroxymethyl-7,8-dihydropteridine-diphosphate:4-aminobenzoate 2-amino-4-hydroxydihydropteridine-6-methenyltransferase | ABEE + 2-Amino-4-hydroxy-6-hydroxymethyl-7-8-dihydropteridinediphosphate => PPi + H+ + Dihydropteroate | cytosol | 2.5.1.15 | WP_100400565.1 or WP_100400563.1 | -
2-amino-4-hydroxy-6-hydroxymethyl-7,8-dihydropteridine:4-aminobenzoate 2-amino-4-hydroxydihydropteridine-6-methenyltransferase | ABEE + 6-hydroxymethyl dihydropterin <=> H2O + Dihydropteroate | cytosol | 2.5.1.15 | WP_100400565.1 or WP_100400563.1 | -
7,8-dihydropteroate:L-glutamate ligase (ADP-forming) | ATP + L-Glutamate + Dihydropteroate => ADP + Phosphate + H+ + Dihydrofolate | cytosol | 6.3.2.12, 6.3.2.17 | WP_100399783.1 and WP_100399783.1 | -
chorismate:L-glutamine aminotransferase | L-Glutamine + Chorismate <=> L-Glutamate + ADC | cytosol | 2.6.1.85 | WP_269799466.1 or WP_054637360.1 | -
Tetrahydrofolate:L-glutamate gamma-ligase (ADP-forming) | ATP + L-Glutamate + Tetrahydrofolate => THF-L-glutamate + ADP + Phosphate + H+ | cytosol | 6.3.2.17 | WP_100399783.1 | -
4-amino-4-deoxychorismate pyruvate-lyase | ADC => Pyruvate + H+ + ABEE | cytosol | 4.1.3.38 | WP_100400562.1 | -
GTP 8,9-hydrolase | H2O + GTP => Formamidopyrimidine nucleoside triphosphate | cytosol | 3.5.4.16 | WP_100398540.1 | -
formamidopyrimidine nucleoside triphosphate amidohydrolase | Formamidopyrimidine nucleoside triphosphate + H2O <=> 2,5-Diaminopyrimidine nucleoside triphosphate + Formate + H+ | cytosol | 3.5.4.16 | WP_100398540.1 | -
2,5-Diaminopyrimidine nucleoside triphosphate mutase | 2,5-Diaminopyrimidine nucleoside triphosphate <=> 2,5-Diamino-6-(5'-triphosphoryl-3',4'-trihydroxy-2'-oxopentyl)- amino-4-oxopyrimidine | cytosol | 3.5.4.16 | WP_100397843.1 or WP_100397811.1 or WP_100398540.1 | -
2-Amino-4-hydroxy-6-(erythro-1,2,3-trihydroxypropyl) dihydropteridine triphosphate hydrolase | 2,5-Diamino-6-(5'-triphosphoryl-3',4'-trihydroxy-2'-oxopentyl)- amino-4-oxopyrimidine => 7,8-Dihydroneopterin 3'-triphosphate + H2O | cytosol | 3.5.4.16 | WP_100398316.1 or WP_100398540.1 | -
7-aminomethyl-7-carbaguanine:NADP+ oxidoreductase | Base Q + 2 NADP <=> 7-Cyano-7-deazaguanine + 2 NADPH + 3 H+ | cytosol | 1.7.1.13 | WP_100399710.1 | -

Genes: WP_100400565.1, WP_100400563.1, WP_100400564.1, WP_100398316.1, WP_100398540.1, WP_100397843.1, WP_100397811.1, WP_100400562.1, WP_269799466.1, WP_054637360.1, WP_100399783.1, WP_100399710.1